One subsystem of iBM3063 (saranicolesousa/S4WC), a genome-scale metabolic model of Homo sapiens: 7 reactions and 10 genes.
The model file names no subsystems; reactions are grouped by the subsystem or pathway that their identifiers have in BiGG, VMH, KEGG or MetaCyc, so a group may be only a fragment of its pathway.

- 2 glutathione + hydrogen peroxide → glutathione disulfide + 2 H2O in the cytosol. glutathione peridoxase (EC 1.11.1.15, 1.11.1.9), encoded by H1-0 or NINJ2 or MYO5A. rxnDirection curated (PR #227);Added from model Yeast8.4.2, from metaDraft
- 2 glutathione + hydrogen peroxide → glutathione disulfide + 2 H2O in the mitochondrion. glutathione peroxidase, mitochondria (EC 1.11.1.9), encoded by NMB. PMID 12138088. rxnDirection curated (PR #227);Added from model Yeast8.4.2, from metaDraft
- glutathione + H2O → L-cysteinylglycine + L-glutamate in the cytosol. (5-glutamyl)-peptide:amino-acid 5-glutamyltransferase (EC 3.4.-.-), encoded by BCAT1 and HSD17B10. added after new annotation (PR #142);Added from model Yeast8.4.2, from metaDraft
- RX + glutathione ⇌ HX + R-S-glutathione in the endoplasmic reticulum. Glutathione S-transferase 1 (EC 2.5.1.18) (GST-I), encoded by LTBP3. added after new annotation (PR #142) | MetaNetX ID curated (PR #220);Added from model Yeast8.4.2, from metaDraft
- glutathione + RX ⇌ HX + R-S-glutathione in the cytosol. Glutathione S-transferase 1 (EC 2.5.1.18) (GST-I), encoded by GUCY2EP. added after new annotation (PR #142) | MetaNetX ID curated (PR #220);Added from model Yeast8.4.2, from metaDraft
- ATP + 2 H2O + 5-oxo-L-proline → ADP + H+ + L-glutamate + phosphate in the cytosol. 5-oxo-L-proline amidohydrolase (ATP-hydrolysing) (EC 3.5.2.9), encoded by APLNR. added after new annotation (PR #142) | MetaNetX ID curated (PR #220);Added from model Yeast8.4.2, from metaDraft
- H2O + R-S-Cysteinylglycine ⇌ L-glycine + S-Substituted L-cysteine in the cytosol. Cys-Gly metallodipeptidase DUG1 (EC 3.4.13.-) (Deficient in utilization of glutathione protein 1) (GSH degradosomal complex subunit DUG1), encoded by CMM. added after new annotation (PR #142);Added from model Yeast8.4.2, from metaDraft

Genes: H1-0, NINJ2, MYO5A, NMB, BCAT1, HSD17B10, LTBP3, GUCY2EP, APLNR, CMM

Subsystem: Glutathione metabolism